One subsystem of Path2Models BMID000000142363, a genome-scale metabolic model of Shewanella baltica OS117: 2 reactions and 3 genes.
The model assigns no subsystems; reactions are grouped by the KEGG pathway of their KEGG reaction, so a group may be only a fragment of its pathway. Arrows are two-way because the pipeline did not curate directions.

- H(+) + NADH(2-) + 1-naphthaldehyde ⇌ (1-naphthyl)methanol + NAD(+) in the intracellular. 1-hydroxymethylnaphthalene:NAD+ oxidoreductase (EC 1.1.1.1), encoded by Sbal117_1425 or Sbal117_2041 or Sbal117_2554. KEGG R06917.
- H(+) + NADH(2-) + 2-naphthaldehyde ⇌ (2-naphthyl)methanol + NAD(+) in the intracellular. (2-naphthyl)methanol:NAD+ oxidoreductase (EC 1.1.1.1, 1.1.1.90), encoded by Sbal117_1425 or Sbal117_2041 or Sbal117_2554. KEGG R06927.

Subsystem: Naphthalene degradation